bin.5.permissive (franciscozorrilla/metaGEM): Citric Acid Cycle
Organism: an organism or community that the file does not name
7 reactions and 7 genes.
The model file names no subsystems; reactions are grouped by the subsystem or pathway that their identifiers have in BiGG, VMH, KEGG or MetaCyc, so a group may be only a fragment of its pathway.

1. Citrate lyase (CITL), EC 4.1.3.6
   Citrate => Acetate + Oxaloacetate  (cytosol)
   Genes: NODE_104_length_4626_cov_2_009845 or NODE_120_length_4335_cov_1_965187 or (NODE_104_length_4626_cov_2_009845 and NODE_38_length_7682_cov_2_899043) or (NODE_120_length_4335_cov_1_965187 and NODE_38_length_7682_cov_2_899043)

2. Malate dehydrogenase (MDH), EC 1.1.1.37
   L-Malate + Nicotinamide adenine dinucleotide <=> H+ + Nicotinamide adenine dinucleotide - reduced + Oxaloacetate  (cytosol)
   Genes: NODE_12_length_12394_cov_3_066051

3. Fumarate reductase (FRD2)
   Fumarate + Menaquinol 8 => Menaquinone 8 + Succinate  (cytosol)
   Genes: NODE_143_length_3894_cov_2_737171

4. Fumarate reductase (FRD3), EC 1.3.99.1
   2-Demethylmenaquinol 8 + Fumarate => 2-Demethylmenaquinone 8 + Succinate  (cytosol)
   Genes: NODE_143_length_3894_cov_2_737171

5. Fumarase (FUM), EC 4.2.1.2
   Fumarate + H2O <=> L-Malate  (cytosol)
   Genes: NODE_76_length_5855_cov_2_865690

6. Isocitrate dehydrogenase (NADP) (ICDHyr), EC 1.1.1.42
   Isocitrate + Nicotinamide adenine dinucleotide phosphate <=> 2-Oxoglutarate + CO2 + Nicotinamide adenine dinucleotide phosphate - reduced  (cytosol)
   Genes: NODE_63_length_6105_cov_2_337686

7. Succinate dehydrogenase (SUCD1), EC 1.3.5.1
   Flavin adenine dinucleotide reduced + Fumarate => Flavin adenine dinucleotide oxidized + Succinate  (cytosol)
   Genes: NODE_143_length_3894_cov_2_737171